One subsystem of 1916225.0 (lanl/friendlyNets), a genome-scale metabolic model of Candidatus Gastranaerophilales bacterium HUM_12: 5 reactions and 2 genes.
The model file names no subsystems; reactions are grouped by the subsystem or pathway that their identifiers have in BiGG, VMH, KEGG or MetaCyc, so a group may be only a fragment of its pathway.

reaction | equation | compartment | EC | gene rule | PMID
ATP:D-glucose 6-phosphotransferase | ATP + D-Glucose → D-glucose-6-phosphate + ADP + H+ | cytosol | 2.7.1.1, 2.7.1.2 | DAB03031.1 or DAB03246.1 | -
dTTP:alpha-D-glucose-1-phosphate thymidylyltransferase | Glucose-1-phosphate + TTP → PPi + dTDPglucose | cytosol | 2.7.7.24 | - | -
dTDPglucose 4,6-hydro-lyase | dTDPglucose → H2O + dTDP-4-oxo-6-deoxy-D-glucose | cytosol | 4.2.1.46 | - | -
dTDP-4-dehydro-6-deoxy-D-glucose 3,5-epimerase | dTDP-4-oxo-6-deoxy-D-glucose → dTDP-4-oxo-L-rhamnose | cytosol | 5.1.3.13 | - | -
dTDP-6-deoxy-L-mannose:NADP+ 4-oxidoreductase | NADPH + H+ + dTDP-4-oxo-L-rhamnose → NADP + dTDP-rhamnose | cytosol | 1.1.1.133 | - | -

Genes: DAB03031.1, DAB03246.1

Subsystem: Streptomycin biosynthesis